iexGF_MM_BT (opencobra/cobratoolbox): Nucleotide Salvage Pathway
Organism: Bacteroides thetaiotaomicron VPI-5482
78 reactions and 31 genes.

- BTatp + BTdcmp ⇌ BTadp + BTdcdp in the cytosol. cytidylate kinase (dCMP), encoded by BT_2060 or BT_2093.
- BTatp + BTamp ⇌ 2 BTadp in the cytosol. adenylate kinase, encoded by BT_4387.
- BTamp + BTpppi ⇌ BTadp + BTppi in the cytosol. adenylate kinase (Inorganic triphosphate), encoded by BT_4387.
- BTatp + BTcmp ⇌ BTadp + BTcdp in the cytosol. cytidylate kinase (CMP), encoded by BT_2060 or BT_2093.
- BTatp + BTdamp ⇌ BTadp + BTdadp in the cytosol. deoxyadenylate kinase, encoded by BT_4387.
- BTatp + BTdgmp ⇌ BTadp + BTdgdp in the cytosol. deoxyguanylate kinase (dGMP:ATP), encoded by BT_2009.
- BTatp + BTdtmp ⇌ BTadp + BTdtdp in the cytosol. dTMP kinase, no gene assigned.
- BTatp + BTgmp ⇌ BTadp + BTgdp in the cytosol. guanylate kinase (GMP:ATP), encoded by BT_2009.
- BTatp + BTgdp ⇌ BTadp + BTgtp in the cytosol. nucleoside-diphosphate kinase (ATP:GDP), encoded by BT_3925.
- BTatp + BTudp ⇌ BTadp + BTutp in the cytosol. nucleoside-diphosphate kinase (ATP:UDP), encoded by BT_3925.
- BTatp + BTcdp ⇌ BTadp + BTctp in the cytosol. nucleoside-diphosphate kinase (ATP:CDP), encoded by BT_3925.
- BTatp + BTdtdp ⇌ BTadp + BTdttp in the cytosol. nucleoside-diphosphate kinase (ATP:dTDP), encoded by BT_3925.
- BTatp + BTdgdp ⇌ BTadp + BTdgtp in the cytosol. nucleoside-diphosphate kinase (ATP:dGDP), encoded by BT_3925.
- BTatp + BTdudp ⇌ BTadp + BTdutp in the cytosol. nucleoside-diphosphate kinase (ATP:dUDP), encoded by BT_3925.
- BTatp + BTdcdp ⇌ BTadp + BTdctp in the cytosol. nucleoside-diphosphate kinase (ATP:dCDP), encoded by BT_3925.
- BTatp + BTdadp ⇌ BTadp + BTdatp in the cytosol. nucleoside-diphosphate kinase (ATP:dADP), encoded by BT_3925.
- BTatp + BTidp ⇌ BTadp + BTitp in the cytosol. nucleoside-diphosphate kinase (ATP:IDP), encoded by BT_3925.
- BTatp + BTdump ⇌ BTadp + BTdudp in the cytosol. uridylate kinase (dUMP), encoded by BT_2242.
- BTcytd + BTitp → BTh + BTcmp + BTidp in the cytosol. ITPcytidine 5-phosphotransferase, encoded by BT_2060 or BT_2093.
- BTh2o + BTcmp → BTpi + BTcytd in the cytosol. 5'-nucleotidase (CMP), encoded by BT_1236 or (BT_2440 and BT_2441).
- BTh2o + BTh + BTcytd → BTnh4 + BTuri in the cytosol. cytidine deaminase, encoded by BT_1539.
- BTh2o + BTh + BTdcmp ⇌ BTnh4 + BTdump in the cytosol. dCMP deaminase, encoded by BT_4260.
- BTh2o + BTdump → BTpi + BTduri in the cytosol. 5'-nucleotidase (dUMP), encoded by BT_1236 or BT_4003 or (BT_2440 and BT_2441).
- BTatp + BTduri → BTh + BTadp + BTdump in the cytosol. deoxyuridine kinase (ATP:Deoxyuridine), encoded by BT_2275.
- BTdump + BTmlthf → BTdhf + BTdtmp in the cytosol. thymidylate synthase, encoded by BT_2047.
- BTh2o + BTdtmp → BTpi + BTthymd in the cytosol. 5'-nucleotidase (dTMP), encoded by BT_1236 or (BT_2440 and BT_2441).
- BTpi + BTduri ⇌ BT2dr1p + BTura in the cytosol. deoxyuridine phosphorylase, encoded by BT_1881 or BT_4554.
- BTpi + BTdad-2 ⇌ BTade + BT2dr1p in the cytosol. purine-nucleoside phosphorylase (Deoxyadenosine), encoded by BT_1881 or BT_4554.
- BTpi + BTdgsn ⇌ BT2dr1p + BTgua in the cytosol. purine-nucleoside phosphorylase (Deoxyguanosine), encoded by BT_1881 or BT_4554.
- BTpi + BTdin ⇌ BT2dr1p + BThxan in the cytosol. purine-nucleoside phosphorylase (Deoxyinosine), encoded by BT_1881 or BT_4554.
- BTprpp + BThxan → BTppi + BTimp in the cytosol. hypoxanthine phosphoribosyltransferase (Hypoxanthine), encoded by BT_4386.
- BTh2o + BTimp → BTpi + BTins in the cytosol. 5'-nucleotidase (IMP), encoded by BT_1236 or (BT_2440 and BT_2441).
- BTh2o + BTins → BTrib-D + BThxan in the cytosol. Inosine hydrolase, encoded by BT_2808.
- BTpi + BTins ⇌ BThxan + BTr1p in the cytosol. purine-nucleoside phosphorylase (Inosine), encoded by BT_1881 or BT_4554.
- BTpi + BTadn ⇌ BTade + BTr1p in the cytosol. purine-nucleoside phosphorylase (Adenosine), encoded by BT_1881 or BT_4554.
- BTade + BTprpp → BTamp + BTppi in the cytosol. adenine phosphoribosyltransferase, encoded by BT_3267.
- BTh2o + BTamp → BTade + BTr5p in the cytosol. AMP nucleosidase, encoded by BT_0888.
- BTh2o + BTamp → BTpi + BTadn in the cytosol. 5'-nucleotidase (AMP), encoded by BT_1236 or (BT_2440 and BT_2441).
- BTpi + BTgsn ⇌ BTgua + BTr1p in the cytosol. purine-nucleoside phosphorylase (Guanosine), encoded by BT_1881 or BT_4554.
- BTprpp + BTgua → BTppi + BTgmp in the cytosol. guanine phosphoribosyltransferase, encoded by BT_4386.
- BTdatp + BTgmp ⇌ BTgdp + BTdadp in the cytosol. guanylate kinase (GMPdATP), encoded by BT_2009.
- BTh2o + BTgmp → BTpi + BTgsn in the cytosol. 5'-nucleotidase (GMP), encoded by BT_1236 or (BT_2440 and BT_2441).
- BTh2o + BTgsn → BTrib-D + BTgua in the cytosol. gnnuc, encoded by BT_2808.
- BTpi + BTxtsn ⇌ BTr1p + BTxan in the cytosol. purine-nucleoside phosphorylase (Xanthosine), encoded by BT_1881 or BT_4554.
- BTprpp + BTxan → BTppi + BTxmp in the cytosol. xanthine phosphoribosyltransferase, encoded by BT_0427 or BT_4386.
- BTh2o + BTxmp → BTpi + BTxtsn in the cytosol. 5'-nucleotidase (XMP), encoded by BT_1236 or (BT_2440 and BT_2441).
- BTh2o + BTxtsn → BTrib-D + BTxan in the cytosol. Xanthosine hydrolase, encoded by BT_2808.
- BTprpp + BTura → BTump + BTppi in the cytosol. uracil phosphoribosyltransferase, encoded by BT_2791.
- BTh2o + BTump → BTpi + BTuri in the cytosol. 5'-nucleotidase (UMP), encoded by BT_1236 or (BT_2440 and BT_2441).
- BTatp + BTuri → BTh + BTadp + BTump in the cytosol. uridine kinase (ATP:Uridine), encoded by BT_0184 or BT_2527.
- BTh2o + BTh + BTdcyt → BTnh4 + BTduri in the cytosol. deoxycytidine deaminase, encoded by BT_1539.
- BTatp + BTump → BTadp + BTudp in the cytosol. uridylate kinase (UMP), encoded by BT_2242.
- BTgtp + BTuri → BTh + BTump + BTgdp in the cytosol. uridine kinase (GTP:Uridine), encoded by BT_0184 or BT_2527.
- BTuri + BTitp → BTh + BTump + BTidp in the cytosol. uridine kinase (ITP:Uridine), encoded by BT_0184 or BT_2527.
- BTatp + BTthymd → BTh + BTadp + BTdtmp in the cytosol. thymidine kinase (ATP:thymidine), encoded by BT_2275.
- BTatp + BTcytd → BTh + BTadp + BTcmp in the cytosol. ATPcytidine 5-phosphotransferase, encoded by BT_0184 or BT_2527.
- BTgtp + BTcytd → BTh + BTgdp + BTcmp in the cytosol. cytidine kinase (GTP), encoded by BT_0184 or BT_2527.
- BTutp + BTcytd → BTh + BTcmp + BTudp in the cytosol. UTPcytidine 5-phosphotransferase, encoded by BT_0184 or BT_2527.
- BTh2o + BTitp → BTh + BTppi + BTimp in the cytosol. Nucleoside triphosphate pyrophosphorylase (itp), encoded by BT_4350.
- BTh2o + BTdutp → BTh + BTppi + BTdump in the cytosol. dUTP diphosphatase, encoded by BT_3461 or BT_4350.
- BTh2o + BTdgtp → BTh + BTppi + BTdgmp in the cytosol. Nucleoside triphosphate pyrophosphorylase (dgtp), encoded by BT_4350.
- BTh2o + BTdgmp → BTpi + BTdgsn in the cytosol. 5'-nucleotidase (dGMP), encoded by BT_1236 or (BT_2440 and BT_2441).
- BTh2o + BTdgtp → BTpppi + BTdgsn in the cytosol. Nucleoside triphosphate tripolyhydrolase, encoded by BT_3460 or BT_4208.
- BTtrdrd + BTctp → BTh2o + BTtrdox + BTdctp in the cytosol. ribonucleoside-triphosphate reductase (CTP), encoded by BT_1998 and BT_1999.
- BTh2o + BT23cump → BTh + BT3ump in the cytosol. 2,3-Cyclic UMP 3-nucleotidohydrolase, encoded by BT_1236.
- BTh2o + BT23ccmp → BTh + BT3cmp in the cytosol. 2,3-Cyclic CMP 3-nucleotidohydrolase, encoded by BT_1236.
- BTh2o + BT23camp → BTh + BT3amp in the cytosol. 2,3-Cyclic AMP 3-nucleotidohydrolase, encoded by BT_1236.
- BTh2o + BT23cgmp → BTh + BT3gmp in the cytosol. 2,3-Cyclic GMP 3-nucleotidohydrolase, encoded by BT_1236.
- BTh2o + BTdcmp → BTpi + BTdcyt in the cytosol. 5'-nucleotidase (dCMP), encoded by BT_1236 or (BT_2440 and BT_2441).
- BTh2o + BTdamp → BTpi + BTdad-2 in the cytosol. 5'-nucleotidase (dAMP), encoded by BT_1236 or (BT_2440 and BT_2441).
- BTh2o + BTatp → BTh + BTpi + BTadp in the cytosol. nucleoside-triphosphatase (ATP), encoded by BT_3128.
- BTh2o + BTditp → BTh + BTppi + BTdimp in the cytosol. Nucleoside triphosphate pyrophosphorylase (ditp), encoded by BT_4350.
- BTh2o + BTxtp → BTh + BTppi + BTxmp in the cytosol. Nucleoside triphosphate pyrophosphorylase (xtp), encoded by BT_4350.
- BTh2o + BTgtp → BTh + BTppi + BTgmp in the cytosol. Nucleoside triphosphate pyrophosphorylase (gtp), encoded by BT_4350.
- BTh2o + BTutp → BTh + BTump + BTppi in the cytosol. Nucleoside triphosphate pyrophosphorylase (utp), encoded by BT_4350.
- BTtrdrd + BTutp → BTh2o + BTtrdox + BTdutp in the cytosol. ribonucleoside-triphosphate reductase (UTP), encoded by BT_1998 and BT_1999.
- BTgtp + BTtrdrd → BTh2o + BTtrdox + BTdgtp in the cytosol. ribonucleoside-triphosphate reductase (GTP), encoded by BT_1998 and BT_1999.
- BTatp + BTtrdrd → BTh2o + BTtrdox + BTdatp in the cytosol. ribonucleoside-triphosphate reductase (ATP), encoded by BT_1998 and BT_1999.